One subsystem of Generic genome-scale metabolic model of Homo sapiens (WalhoutLab/eFPA), a genome-scale metabolic model of Homo sapiens: 4197 reactions and 608 genes (part 9 of 19).

- 25(R)DHCA-CoA [cytosol] ⇌ 25(R)DHCA-CoA [peroxisome]. HMR 1701, no gene assigned. PMID 12543708.
- 25(R)DHCA-CoA [endoplasmic reticulum] + 2 ATP [endoplasmic reticulum] + 2 H2O [endoplasmic reticulum] → 25(R)DHCA-CoA [peroxisome] + 2 ADP [endoplasmic reticulum] + 2 H+ [endoplasmic reticulum] + 2 Pi [endoplasmic reticulum]. HMR_1702, no gene assigned. PMID 12543708, 17034878.
- chenodeoxycholoyl-CoA [cytosol] ⇌ chenodeoxycholoyl-CoA [peroxisome]. HMR_1717, no gene assigned. PMID 10884298, 6469982.
- chenodeoxycholoyl-CoA [cytosol] ⇌ chenodeoxycholoyl-CoA [endoplasmic reticulum]. HMR_1725, no gene assigned. PMID 10884298, 6469982.
- 5beta-cholestan-3alpha,7alpha,12alpha,24(S)-tetrol [cytosol] → 5beta-cholestan-3alpha,7alpha,12alpha,24(S)-tetrol [mitochondria]. HMR 1744, no gene assigned. PMID 12543708.
- 5beta-cholestan-3alpha,7alpha,24(S)-triol [cytosol] → 5beta-cholestan-3alpha,7alpha,24(S)-triol [mitochondria]. HMR 1745, no gene assigned. PMID 12543708.
- tetraHCA [mitochondria] → tetraHCA [cytosol]. HMR 1752, no gene assigned. PMID 12543708.
- 3,7,24THCA [mitochondria] → 3,7,24THCA [cytosol]. HMR 1753, no gene assigned. PMID 12543708.
- 25(R)TetraHCA-CoA [cytosol] → 25(R)TetraHCA-CoA [peroxisome]. HMR 1758, no gene assigned. PMID 12543708.
- 3,7,24THCA-CoA [cytosol] → 3,7,24THCA-CoA [peroxisome]. HMR 1759, no gene assigned. PMID 12543708.
- 27-hydroxycholesterol [cytosol] ⇌ 27-hydroxycholesterol [mitochondria]. HMR 1764, no gene assigned.
- 5beta-cholestane-3alpha,7alpha,12alpha,26-tetrol [cytosol] ⇌ 5beta-cholestane-3alpha,7alpha,12alpha,26-tetrol [mitochondria]. HMR_1772, no gene assigned. PMID 12543708.
- 5beta-cholestane-3alpha,7alpha,26-triol [cytosol] → 5beta-cholestane-3alpha,7alpha,26-triol [mitochondria]. HMR_1774, no gene assigned. PMID 12543708.
- chenodiol [cytosol] ⇌ chenodiol [endoplasmic reticulum]. HMR_1854, no gene assigned. PMID 15975683.
- 2 ATP [peroxisome] + 2 H2O [peroxisome] + taurocholate [peroxisome] → 2 ADP [peroxisome] + 2 H+ [peroxisome] + 2 Pi [peroxisome] + taurocholate [extracellular]. HMR_1857, no gene assigned. PMID 12663868, 14716480, 15209530, 15297262, 1599411, 17416343, 9068608.
- Na+ [extracellular] + taurocholate [extracellular] → Na+ [cytosol] + taurocholate [cytosol]. HMR_1855, encoded by SLC10A1. PMID 6469982.
- ATP [cytosol] + H2O [cytosol] + taurocholate [extracellular] → ADP [cytosol] + H+ [cytosol] + Pi [cytosol] + taurocholate [cytosol]. Bile Acid Transport by ABCa8, encoded by ABCA8.
- 2 ATP [peroxisome] + 2 H2O [peroxisome] + taurochenodeoxycholate [peroxisome] → 2 ADP [peroxisome] + 2 H+ [peroxisome] + 2 Pi [peroxisome] + taurochenodeoxycholate [extracellular]. HMR_1861, no gene assigned. PMID 15297262, 17416343.
- taurochenodeoxycholate [extracellular] ⇌ taurochenodeoxycholate [cytosol]. Bile Acid Intracellular Transport (EC 4.2.1.17), no gene assigned.
- taurochenodeoxycholate [peroxisome] ⇌ taurochenodeoxycholate [cytosol]. Bile Acid Intracellular Transport, no gene assigned.
- NADH [mitochondria] + NADP+ [mitochondria] + H+ [inner mitochondria] → H+ [mitochondria] + NAD+ [mitochondria] + NADPH [mitochondria]. HMR_4271 (EC 1.6.1.1, 1.6.1.2), encoded by NNT. PMID 10216162, 12223207.
- H+ [cytosol] + quinidine [extracellular] → H+ [extracellular] + quinidine [cytosol]. HMR_9585, encoded by SLC67A1.
- Mg2+ [extracellular] → Mg2+ [cytosol]. HMR_9586, encoded by SLC41A1 or SLC41A2.
- Cu2+ [extracellular] → Cu2+ [cytosol]. HMR_9587, encoded by SLC31A1.
- 1-acylglycerol-chylomicron pool [extracellular] → 1-acylglycerol-chylomicron pool [cytosol]. HMR_0004, no gene assigned.
- NEFA blood pool in → 0.0048 (10Z)-heptadecenoic acid + 0.0016 (11Z,14Z)-eicosadienoic acid + 0.0016 (11Z,14Z,17Z)-eicosatrienoic acid + 0.0001 (13Z)-eicosenoic acid + 0.0001 (13Z)-octadecenoic acid + 0.0001 (13Z,16Z)-docosadienoic acid + 0.0001 (4Z,7Z,10Z,13Z,16Z)-DPA + 0.0001 (6Z,9Z)-octadecadienoic acid + 0.0001 (6Z,9Z,12Z,15Z,18Z)-TPA + 0.0001 (6Z,9Z,12Z,15Z,18Z,21Z)-THA + 0.0001 (7Z)-octadecenoic acid + 0.0001 (7Z)-tetradecenoic acid + 0.0001 (9E)-tetradecenoic acid + 0.0001 (9Z,12Z,15Z,18Z)-TTA + 0.0001 (9Z,12Z,15Z,18Z,21Z)-TPA + 0.0001 10,13,16,19-docosatetraenoic acid + 0.0001 10,13,16-docosatriynoic acid + 0.0001 12,15,18,21-tetracosatetraenoic acid + 0.0001 13,16,19-docosatrienoic acid + 0.0001 7-palmitoleic acid + 0.0001 8,11-eicosadienoic acid + 0.0001 9-eicosenoic acid + 0.0001 9-heptadecylenic acid + 0.0017 adrenic acid + 0.0137 arachidonate + 0.0007 behenic acid + 0.0005 cerotic acid + 0.0001 cis-cetoleic acid + 0.0002 cis-erucic acid + 0.0001 cis-gondoic acid + 0.0001 cis-vaccenic acid + 0.0046 DHA + 0.0025 dihomo-gamma-linolenate + 0.0019 DPA + 0.0011 eicosanoate + 0.0001 elaidate + 0.002 EPA + 0.0048 gamma-linolenate + 0.0001 henicosanoic acid + 0.0034 lauric acid + 0.0012 lignocerate + 0.071 linoleate + 0.0005 linolenate + 0.0056 margaric acid + 0.0005 mead acid + 0.0283 myristic acid + 0.0003 nervonic acid + 0.0001 nonadecylic acid + 0.3746 oleate + 0.0001 omega-3-arachidonic acid + 0.2949 palmitate + 0.0686 palmitolate + 0.003 pentadecylic acid + 0.0001 physeteric acid + 0.1031 stearate + 0.0001 stearidonic acid + 0.0002 tricosanoic acid + 0.0001 tridecylic acid + 0.0001 ximenic acid in the extracellular. HMR 0015, no gene assigned.
- (10Z)-heptadecenoic acid [extracellular] → (10Z)-heptadecenoic acid [cytosol]. HMR 0240, encoded by SLC27A6 or FABP3 or SLC27A1 or CD36 or SLC27A3 or FABP2 or FABP1 or FABP7 or FABP5 or SLC27A4 or FABP6 or FABP4 or FABP12 or FABP9.
- (10Z)-heptadecenoic acid [cytosol] + ATP [cytosol] + H2O [cytosol] → (10Z)-heptadecenoic acid [extracellular] + ADP [cytosol] + H+ [cytosol] + Pi [cytosol]. HMR 0243, encoded by ABCA1.
- (11Z,14Z)-eicosadienoic acid [extracellular] → (11Z,14Z)-eicosadienoic acid [cytosol]. HMR 0428, encoded by SLC27A6 or FABP3 or SLC27A1 or CD36 or SLC27A3 or FABP2 or FABP1 or FABP7 or FABP5 or SLC27A4 or FABP6 or FABP4 or FABP12 or FABP9.
- (11Z,14Z)-eicosadienoic acid [cytosol] + ATP [cytosol] + H2O [cytosol] → (11Z,14Z)-eicosadienoic acid [extracellular] + ADP [cytosol] + H+ [cytosol] + Pi [cytosol]. HMR 0431, encoded by ABCA1.
- (11Z,14Z,17Z)-eicosatrienoic acid [extracellular] → (11Z,14Z,17Z)-eicosatrienoic acid [cytosol]. HMR 0380, encoded by SLC27A6 or FABP3 or SLC27A1 or CD36 or SLC27A3 or FABP2 or FABP1 or FABP7 or FABP5 or SLC27A4 or FABP6 or FABP4 or FABP12 or FABP9.
- (11Z,14Z,17Z)-eicosatrienoic acid [cytosol] + ATP [cytosol] + H2O [cytosol] → (11Z,14Z,17Z)-eicosatrienoic acid [extracellular] + ADP [cytosol] + H+ [cytosol] + Pi [cytosol]. HMR 0383, encoded by ABCA1.
- (13Z)-eicosenoic acid [extracellular] → (13Z)-eicosenoic acid [cytosol]. HMR 0288, encoded by SLC27A6 or FABP3 or SLC27A1 or CD36 or SLC27A3 or FABP2 or FABP1 or FABP7 or FABP5 or SLC27A4 or FABP6 or FABP4 or FABP12 or FABP9.
- (13Z)-eicosenoic acid [cytosol] + ATP [cytosol] + H2O [cytosol] → (13Z)-eicosenoic acid [extracellular] + ADP [cytosol] + H+ [cytosol] + Pi [cytosol]. HMR 0291, encoded by ABCA1.
- (13Z)-octadecenoic acid [extracellular] → (13Z)-octadecenoic acid [cytosol]. HMR 0254, encoded by SLC27A6 or FABP3 or SLC27A1 or CD36 or SLC27A3 or FABP2 or FABP1 or FABP7 or FABP5 or SLC27A4 or FABP6 or FABP4 or FABP12 or FABP9.
- (13Z)-octadecenoic acid [cytosol] + ATP [cytosol] + H2O [cytosol] → (13Z)-octadecenoic acid [extracellular] + ADP [cytosol] + H+ [cytosol] + Pi [cytosol]. HMR 0257, encoded by ABCA1.
- (13Z,16Z)-docosadienoic acid [extracellular] → (13Z,16Z)-docosadienoic acid [cytosol]. HMR 0432, encoded by SLC27A6 or FABP3 or SLC27A1 or CD36 or SLC27A3 or FABP2 or FABP1 or FABP7 or FABP5 or SLC27A4 or FABP6 or FABP4 or FABP12 or FABP9.
- (13Z,16Z)-docosadienoic acid [cytosol] + ATP [cytosol] + H2O [cytosol] → (13Z,16Z)-docosadienoic acid [extracellular] + ADP [cytosol] + H+ [cytosol] + Pi [cytosol]. HMR 0435, encoded by ABCA1.
- (4Z,7Z,10Z,13Z,16Z)-DPA [extracellular] → (4Z,7Z,10Z,13Z,16Z)-DPA [cytosol]. HMR_0424, encoded by SLC27A6 or FABP3 or SLC27A1 or CD36 or SLC27A3 or FABP2 or FABP1 or FABP7 or FABP5 or SLC27A4 or FABP6 or FABP4 or FABP12 or FABP9.
- (4Z,7Z,10Z,13Z,16Z)-DPA [cytosol] + ATP [cytosol] + H2O [cytosol] → (4Z,7Z,10Z,13Z,16Z)-DPA [extracellular] + ADP [cytosol] + H+ [cytosol] + Pi [cytosol]. HMR 0427, encoded by ABCA1.
- (6Z,9Z)-octadecadienoic acid [extracellular] → (6Z,9Z)-octadecadienoic acid [cytosol]. HMR_0274, encoded by SLC27A6 or FABP3 or SLC27A1 or CD36 or SLC27A3 or FABP2 or FABP1 or FABP7 or FABP5 or SLC27A4 or FABP6 or FABP4 or FABP12 or FABP9.
- (6Z,9Z)-octadecadienoic acid [cytosol] + ATP [cytosol] + H2O [cytosol] → (6Z,9Z)-octadecadienoic acid [extracellular] + ADP [cytosol] + H+ [cytosol] + Pi [cytosol]. HMR 0277, encoded by ABCA1.
- (6Z,9Z,12Z,15Z,18Z)-TPA [extracellular] → (6Z,9Z,12Z,15Z,18Z)-TPA [cytosol]. HMR_0420, encoded by SLC27A6 or FABP3 or SLC27A1 or CD36 or SLC27A3 or FABP2 or FABP1 or FABP7 or FABP5 or SLC27A4 or FABP6 or FABP4 or FABP12 or FABP9.
- (6Z,9Z,12Z,15Z,18Z)-TPA [cytosol] + ATP [cytosol] + H2O [cytosol] → (6Z,9Z,12Z,15Z,18Z)-TPA [extracellular] + ADP [cytosol] + H+ [cytosol] + Pi [cytosol]. HMR 0423, encoded by ABCA1.
- (6Z,9Z,12Z,15Z,18Z,21Z)-THA [extracellular] → (6Z,9Z,12Z,15Z,18Z,21Z)-THA [cytosol]. HMR_0372, encoded by SLC27A6 or FABP3 or SLC27A1 or CD36 or SLC27A3 or FABP2 or FABP1 or FABP7 or FABP5 or SLC27A4 or FABP6 or FABP4 or FABP12 or FABP9.
- (6Z,9Z,12Z,15Z,18Z,21Z)-THA [cytosol] + ATP [cytosol] + H2O [cytosol] → (6Z,9Z,12Z,15Z,18Z,21Z)-THA [extracellular] + ADP [cytosol] + H+ [cytosol] + Pi [cytosol]. HMR 0375, encoded by ABCA1.
- (7Z)-octadecenoic acid [extracellular] → (7Z)-octadecenoic acid [cytosol]. HMR 0270, encoded by SLC27A6 or FABP3 or SLC27A1 or CD36 or SLC27A3 or FABP2 or FABP1 or FABP7 or FABP5 or SLC27A4 or FABP6 or FABP4 or FABP12 or FABP9.
- (7Z)-octadecenoic acid [cytosol] + ATP [cytosol] + H2O [cytosol] → (7Z)-octadecenoic acid [extracellular] + ADP [cytosol] + H+ [cytosol] + Pi [cytosol]. HMR 0273, encoded by ABCA1.
- (7Z)-tetradecenoic acid [extracellular] → (7Z)-tetradecenoic acid [cytosol]. HMR 0203, encoded by SLC27A6 or FABP3 or SLC27A1 or CD36 or SLC27A3 or FABP2 or FABP1 or FABP7 or FABP5 or SLC27A4 or FABP6 or FABP4 or FABP12 or FABP9.
- (7Z)-tetradecenoic acid [cytosol] + ATP [cytosol] + H2O [cytosol] → (7Z)-tetradecenoic acid [extracellular] + ADP [cytosol] + H+ [cytosol] + Pi [cytosol]. HMR 0207, encoded by ABCA1.
- (9E)-tetradecenoic acid [extracellular] → (9E)-tetradecenoic acid [cytosol]. HMR_0199, encoded by SLC27A6 or FABP3 or SLC27A1 or CD36 or SLC27A3 or FABP2 or FABP1 or FABP7 or FABP5 or SLC27A4 or FABP6 or FABP4 or FABP12 or FABP9.
- (9E)-tetradecenoic acid [cytosol] + ATP [cytosol] + H2O [cytosol] → (9E)-tetradecenoic acid [extracellular] + ADP [cytosol] + H+ [cytosol] + Pi [cytosol]. HMR_0202, encoded by ABCA1.
- (9Z,12Z,15Z,18Z)-TTA [extracellular] → (9Z,12Z,15Z,18Z)-TTA [cytosol]. HMR_0416, encoded by SLC27A6 or FABP3 or SLC27A1 or CD36 or SLC27A3 or FABP2 or FABP1 or FABP7 or FABP5 or SLC27A4 or FABP6 or FABP4 or FABP12 or FABP9.
- (9Z,12Z,15Z,18Z)-TTA [cytosol] + ATP [cytosol] + H2O [cytosol] → (9Z,12Z,15Z,18Z)-TTA [extracellular] + ADP [cytosol] + H+ [cytosol] + Pi [cytosol]. HMR 0419, encoded by ABCA1.
- (9Z,12Z,15Z,18Z,21Z)-TPA [extracellular] → (9Z,12Z,15Z,18Z,21Z)-TPA [cytosol]. HMR_0368, encoded by SLC27A6 or FABP3 or SLC27A1 or CD36 or SLC27A3 or FABP2 or FABP1 or FABP7 or FABP5 or SLC27A4 or FABP6 or FABP4 or FABP12 or FABP9.
- (9Z,12Z,15Z,18Z,21Z)-TPA [cytosol] + ATP [cytosol] + H2O [cytosol] → (9Z,12Z,15Z,18Z,21Z)-TPA [extracellular] + ADP [cytosol] + H+ [cytosol] + Pi [cytosol]. HMR 0371, encoded by ABCA1.
- 10,13,16,19-docosatetraenoic acid [extracellular] → 10,13,16,19-docosatetraenoic acid [cytosol]. HMR 0388, encoded by SLC27A6 or FABP3 or SLC27A1 or CD36 or SLC27A3 or FABP2 or FABP1 or FABP7 or FABP5 or SLC27A4 or FABP6 or FABP4 or FABP12 or FABP9.
- 10,13,16,19-docosatetraenoic acid [cytosol] + ATP [cytosol] + H2O [cytosol] → 10,13,16,19-docosatetraenoic acid [extracellular] + ADP [cytosol] + H+ [cytosol] + Pi [cytosol]. HMR 0391, encoded by ABCA1.
- 10,13,16-docosatriynoic acid [extracellular] → 10,13,16-docosatriynoic acid [cytosol]. HMR 0436, encoded by SLC27A6 or FABP3 or SLC27A1 or CD36 or SLC27A3 or FABP2 or FABP1 or FABP7 or FABP5 or SLC27A4 or FABP6 or FABP4 or FABP12 or FABP9.
- 10,13,16-docosatriynoic acid [cytosol] + ATP [cytosol] + H2O [cytosol] → 10,13,16-docosatriynoic acid [extracellular] + ADP [cytosol] + H+ [cytosol] + Pi [cytosol]. HMR 0439, encoded by ABCA1.
- 12,15,18,21-tetracosatetraenoic acid [extracellular] → 12,15,18,21-tetracosatetraenoic acid [cytosol]. HMR 0392, encoded by SLC27A6 or FABP3 or SLC27A1 or CD36 or SLC27A3 or FABP2 or FABP1 or FABP7 or FABP5 or SLC27A4 or FABP6 or FABP4 or FABP12 or FABP9.
- 12,15,18,21-tetracosatetraenoic acid [cytosol] + ATP [cytosol] + H2O [cytosol] → 12,15,18,21-tetracosatetraenoic acid [extracellular] + ADP [cytosol] + H+ [cytosol] + Pi [cytosol]. HMR 0395, encoded by ABCA1.
- 13,16,19-docosatrienoic acid [extracellular] → 13,16,19-docosatrienoic acid [cytosol]. HMR 0384, encoded by SLC27A6 or FABP3 or SLC27A1 or CD36 or SLC27A3 or FABP2 or FABP1 or FABP7 or FABP5 or SLC27A4 or FABP6 or FABP4 or FABP12 or FABP9.
- 13,16,19-docosatrienoic acid [cytosol] + ATP [cytosol] + H2O [cytosol] → 13,16,19-docosatrienoic acid [extracellular] + ADP [cytosol] + H+ [cytosol] + Pi [cytosol]. HMR 0387, encoded by ABCA1.
- 7-palmitoleic acid [extracellular] → 7-palmitoleic acid [cytosol]. HMR 0232, encoded by SLC27A6 or FABP3 or SLC27A1 or CD36 or SLC27A3 or FABP2 or FABP1 or FABP7 or FABP5 or SLC27A4 or FABP6 or FABP4 or FABP12 or FABP9.
- 7-palmitoleic acid [cytosol] + ATP [cytosol] + H2O [cytosol] → 7-palmitoleic acid [extracellular] + ADP [cytosol] + H+ [cytosol] + Pi [cytosol]. HMR 0235, encoded by ABCA1.
- 8,11-eicosadienoic acid [extracellular] → 8,11-eicosadienoic acid [cytosol]. HMR 0300, encoded by SLC27A6 or FABP3 or SLC27A1 or CD36 or SLC27A3 or FABP2 or FABP1 or FABP7 or FABP5 or SLC27A4 or FABP6 or FABP4 or FABP12 or FABP9.
- 8,11-eicosadienoic acid [cytosol] + ATP [cytosol] + H2O [cytosol] → 8,11-eicosadienoic acid [extracellular] + ADP [cytosol] + H+ [cytosol] + Pi [cytosol]. HMR 0303, encoded by ABCA1.
- 9-eicosenoic acid [extracellular] → 9-eicosenoic acid [cytosol]. HMR 0296, encoded by SLC27A6 or FABP3 or SLC27A1 or CD36 or SLC27A3 or FABP2 or FABP1 or FABP7 or FABP5 or SLC27A4 or FABP6 or FABP4 or FABP12 or FABP9.
- 9-eicosenoic acid [cytosol] + ATP [cytosol] + H2O [cytosol] → 9-eicosenoic acid [extracellular] + ADP [cytosol] + H+ [cytosol] + Pi [cytosol]. HMR 0299, encoded by ABCA1.
- 9-heptadecylenic acid [extracellular] → 9-heptadecylenic acid [cytosol]. HMR 0244, encoded by SLC27A6 or FABP3 or SLC27A1 or CD36 or SLC27A3 or FABP2 or FABP1 or FABP7 or FABP5 or SLC27A4 or FABP6 or FABP4 or FABP12 or FABP9.
- 9-heptadecylenic acid [cytosol] + ATP [cytosol] + H2O [cytosol] → 9-heptadecylenic acid [extracellular] + ADP [cytosol] + H+ [cytosol] + Pi [cytosol]. HMR 0247, encoded by ABCA1.
- adrenic acid [extracellular] → adrenic acid [cytosol]. HMR_0412, encoded by SLC27A6 or FABP3 or SLC27A1 or CD36 or SLC27A3 or FABP2 or FABP1 or FABP7 or FABP5 or SLC27A4 or FABP6 or FABP4 or FABP12 or FABP9.
- adrenic acid [cytosol] + ATP [cytosol] + H2O [cytosol] → ADP [cytosol] + adrenic acid [extracellular] + H+ [cytosol] + Pi [cytosol]. HMR 0415, encoded by ABCA1.
- adrenic acid [extracellular] + Na+ [extracellular] → adrenic acid [cytosol] + Na+ [cytosol]. HMR_8944 (EC 6.2.1.-), encoded by SLC27A6 or SLC27A1 or SLC27A3 or SLC27A4.
- behenic acid [extracellular] → behenic acid [cytosol]. HMR_0312, encoded by SLC27A6 or FABP3 or SLC27A1 or CD36 or SLC27A3 or FABP2 or FABP1 or FABP7 or FABP5 or SLC27A4 or FABP6 or FABP4 or FABP12 or FABP9.
- ATP [cytosol] + behenic acid [cytosol] + H2O [cytosol] → ADP [cytosol] + behenic acid [extracellular] + H+ [cytosol] + Pi [cytosol]. HMR 0317, encoded by ABCA1.
- cerotic acid [extracellular] → cerotic acid [cytosol]. HMR_0340, encoded by SLC27A6 or FABP3 or SLC27A1 or CD36 or SLC27A3 or FABP2 or FABP1 or FABP7 or FABP5 or SLC27A4 or FABP6 or FABP4 or FABP12 or FABP9.
- ATP [cytosol] + cerotic acid [cytosol] + H2O [cytosol] → ADP [cytosol] + cerotic acid [extracellular] + H+ [cytosol] + Pi [cytosol]. HMR 0343, encoded by ABCA1.
- cis-cetoleic acid [extracellular] → cis-cetoleic acid [cytosol]. HMR 0322, encoded by SLC27A6 or FABP3 or SLC27A1 or CD36 or SLC27A3 or FABP2 or FABP1 or FABP7 or FABP5 or SLC27A4 or FABP6 or FABP4 or FABP12 or FABP9.
- ATP [cytosol] + cis-cetoleic acid [cytosol] + H2O [cytosol] → ADP [cytosol] + cis-cetoleic acid [extracellular] + H+ [cytosol] + Pi [cytosol]. HMR 0325, encoded by ABCA1.
- cis-erucic acid [extracellular] → cis-erucic acid [cytosol]. HMR_0318, encoded by SLC27A6 or FABP3 or SLC27A1 or CD36 or SLC27A3 or FABP2 or FABP1 or FABP7 or FABP5 or SLC27A4 or FABP6 or FABP4 or FABP12 or FABP9.
- ATP [cytosol] + cis-erucic acid [cytosol] + H2O [cytosol] → ADP [cytosol] + cis-erucic acid [extracellular] + H+ [cytosol] + Pi [cytosol]. HMR 0321, encoded by ABCA1.
- cis-gondoic acid [extracellular] → cis-gondoic acid [cytosol]. HMR 0292, encoded by SLC27A6 or FABP3 or SLC27A1 or CD36 or SLC27A3 or FABP2 or FABP1 or FABP7 or FABP5 or SLC27A4 or FABP6 or FABP4 or FABP12 or FABP9.
- ATP [cytosol] + cis-gondoic acid [cytosol] + H2O [cytosol] → ADP [cytosol] + cis-gondoic acid [extracellular] + H+ [cytosol] + Pi [cytosol]. HMR_0295, encoded by ABCA1.
- ATP [cytosol] + cis-gondoic acid [extracellular] + H2O [cytosol] → ADP [cytosol] + cis-gondoic acid [cytosol] + H+ [cytosol] + Pi [cytosol]. Transport of 11-Cis-Eicosenoate, Active, encoded by SLC27A5 or SLC27A6 or SLC27A1 or SLC27A2 or SLC27A3 or SLC27A4. PMID 16868315, 17901542, 17495600.
- cis-vaccenic acid [extracellular] → cis-vaccenic acid [cytosol]. HMR_0258, encoded by SLC27A6 or FABP3 or SLC27A1 or CD36 or SLC27A3 or FABP2 or FABP1 or FABP7 or FABP5 or SLC27A4 or FABP6 or FABP4 or FABP12 or FABP9.
- ATP [cytosol] + cis-vaccenic acid [cytosol] + H2O [cytosol] → ADP [cytosol] + cis-vaccenic acid [extracellular] + H+ [cytosol] + Pi [cytosol]. HMR 0261, encoded by ABCA1.
- DHA [extracellular] → DHA [cytosol]. HMR_0376, encoded by SLC27A6 or FABP3 or SLC27A1 or CD36 or SLC27A3 or FABP2 or FABP1 or FABP7 or FABP5 or SLC27A4 or FABP6 or FABP4 or FABP12 or FABP9.
- ATP [cytosol] + DHA [cytosol] + H2O [cytosol] → ADP [cytosol] + DHA [extracellular] + H+ [cytosol] + Pi [cytosol]. HMR_0379, encoded by ABCA1.
- DHA [extracellular] + Na+ [extracellular] → DHA [cytosol] + Na+ [cytosol]. HMR_8945 (EC 6.2.1.-), encoded by SLC27A6 or SLC27A1 or SLC27A3 or SLC27A4.
- DPA [extracellular] → DPA [cytosol]. HMR_0364, encoded by SLC27A6 or FABP3 or SLC27A1 or CD36 or SLC27A3 or FABP2 or FABP1 or FABP7 or FABP5 or SLC27A4 or FABP6 or FABP4 or FABP12 or FABP9.
- ATP [cytosol] + DPA [cytosol] + H2O [cytosol] → ADP [cytosol] + DPA [extracellular] + H+ [cytosol] + Pi [cytosol]. HMR 0367, encoded by ABCA1.
- eicosanoate [extracellular] → eicosanoate [cytosol]. HMR_0282, encoded by SLC27A6 or FABP3 or SLC27A1 or CD36 or SLC27A3 or FABP2 or FABP1 or FABP7 or FABP5 or SLC27A4 or FABP6 or FABP4 or FABP12 or FABP9.
- ATP [cytosol] + eicosanoate [cytosol] + H2O [cytosol] → ADP [cytosol] + eicosanoate [extracellular] + H+ [cytosol] + Pi [cytosol]. HMR 0287, encoded by ABCA1.
- eicosanoate [extracellular] + Na+ [extracellular] → eicosanoate [cytosol] + Na+ [cytosol]. HMR_8942 (EC 6.2.1.-), encoded by SLC27A6 or SLC27A1 or SLC27A3 or SLC27A4.
- ATP [cytosol] + CoA [cytosol] + eicosanoate [extracellular] → AMP [cytosol] + eicosanoyl-CoA [cytosol] + PPi [cytosol]. Uptake of Arachidate, no gene assigned. PMID 10518211, 20086080, 12856180.
- eicosanoyl-CoA [cytosol] ⇌ eicosanoyl-CoA [peroxisome]. Fatty Acid Intracellular Transport, no gene assigned.
- elaidate [extracellular] → elaidate [cytosol]. HMR_0266, encoded by SLC27A6 or FABP3 or SLC27A1 or CD36 or SLC27A3 or FABP2 or FABP1 or FABP7 or FABP5 or SLC27A4 or FABP6 or FABP4 or FABP12 or FABP9. PMID 12856180, 12883891, 11023036, 1554704, 18021224, 4553030, 793184, 8725559, 8781017, 12739169.
- ATP [cytosol] + elaidate [cytosol] + H2O [cytosol] → ADP [cytosol] + elaidate [extracellular] + H+ [cytosol] + Pi [cytosol]. HMR_0269, encoded by ABCA1. PMID 16858612.
- EPA [extracellular] → EPA [cytosol]. HMR_0360, encoded by SLC27A6 or FABP3 or SLC27A1 or CD36 or SLC27A3 or FABP2 or FABP1 or FABP7 or FABP5 or SLC27A4 or FABP6 or FABP4 or FABP12 or FABP9.
- ATP [cytosol] + EPA [cytosol] + H2O [cytosol] → ADP [cytosol] + EPA [extracellular] + H+ [cytosol] + Pi [cytosol]. HMR 0363, encoded by ABCA1.
- EPA [cytosol] ⇌ EPA [peroxisome]. HMR_2575, no gene assigned.
- EPA [cytosol] ⇌ EPA [nucleus]. HMR_2564, no gene assigned.
- EPA + H+ + NADPH + O2 → (18R)-HEPE + H2O + NADP+ in the cytosol. Prostaglandin-Endoperoxide Synthase (EC 1.14.99.1), encoded by PTGS2 or PTGS1.
- (18R)-HEPE [cytosol] + ATP [cytosol] + H2O [cytosol] → ADP [cytosol] + H+ [cytosol] + Pi [cytosol] + (18R)-HEPE [extracellular]. Transport (ATP-Dependent) into Extracellular Space (EC 3.6.3.44), encoded by ABCC1 or ABCC4. PMID 18353444, 23945567.
- EPA [cytosol] ⇌ EPA [endoplasmic reticulum]. HMR 2569, no gene assigned.
- henicosanoic acid [extracellular] → henicosanoic acid [cytosol]. HMR 0308, encoded by SLC27A6 or FABP3 or SLC27A1 or CD36 or SLC27A3 or FABP2 or FABP1 or FABP7 or FABP5 or SLC27A4 or FABP6 or FABP4 or FABP12 or FABP9.
- ATP [cytosol] + H2O [cytosol] + henicosanoic acid [cytosol] → ADP [cytosol] + H+ [cytosol] + henicosanoic acid [extracellular] + Pi [cytosol]. HMR 0311, encoded by ABCA1.
- lauric acid [extracellular] → lauric acid [cytosol]. HMR_0187, encoded by SLC27A6 or FABP3 or SLC27A1 or CD36 or SLC27A3 or FABP2 or FABP1 or FABP7 or FABP5 or SLC27A4 or FABP6 or FABP4 or FABP12 or FABP9. PMID 12856180, 12883891, 11023036, 1554704, 18021224, 4553030, 793184, 8725559, 8781017, 12739169.
- ATP [cytosol] + H2O [cytosol] + lauric acid [cytosol] → ADP [cytosol] + H+ [cytosol] + lauric acid [extracellular] + Pi [cytosol]. HMR_0190, encoded by CA12 or CA2 or CA9 or CA14 or CA6 or CA1 or NAE1 or CA3 or ABCA1 or AP1G1 or CA4 or CA7 or CA5B or CA5A or CA8 or CA13. PMID 16858612.
- lignocerate [extracellular] → lignocerate [cytosol]. HMR_0330, encoded by SLC27A6 or FABP3 or SLC27A1 or CD36 or SLC27A3 or FABP2 or FABP1 or FABP7 or FABP5 or SLC27A4 or FABP6 or FABP4 or FABP12 or FABP9. PMID 12856180, 12883891, 11023036, 1554704, 18021224, 4553030, 793184, 8725559, 8781017, 12739169.
- ATP [cytosol] + H2O [cytosol] + lignocerate [cytosol] → ADP [cytosol] + H+ [cytosol] + lignocerate [extracellular] + Pi [cytosol]. HMR_0335, encoded by ABCA1. PMID 16858612.
- lignocerate [extracellular] + Na+ [extracellular] → lignocerate [cytosol] + Na+ [cytosol]. HMR_8946 (EC 6.2.1.-), encoded by SLC27A6 or SLC27A1 or SLC27A3 or SLC27A4.
- ATP [cytosol] + CoA [cytosol] + lignocerate [extracellular] → AMP [cytosol] + PPi [cytosol] + tetracosanoyl-CoA [cytosol]. Lignocerate Transport by FATP, encoded by SLC27A1 or SLC27A2.
- tetracosanoyl-CoA [cytosol] ⇌ tetracosanoyl-CoA [peroxisome]. HMR_3019, encoded by ABCD1.
- ATP [cytosol] + H2O [cytosol] + tetracosanoyl-CoA [cytosol] → ADP [cytosol] + H+ [cytosol] + Pi [cytosol] + tetracosanoyl-CoA [peroxisome]. Transport of Lignocericyl Coenzyme A from Cytosol to Peroxisome., encoded by ABCD1 and ABCD2. PMID 17039367, 11248239, 18854420.
- linoleate [extracellular] → linoleate [cytosol]. HMR_0396, encoded by SLC27A6 or FABP3 or SLC27A1 or CD36 or SLC27A3 or FABP2 or FABP1 or FABP7 or FABP5 or SLC27A4 or FABP6 or FABP4 or FABP12 or FABP9. PMID 12883891, 12856180, 11023036, 1554704, 18021224, 4553030, 793184, 8725559, 8781017, 12739169.
- ATP [cytosol] + H2O [cytosol] + linoleate [cytosol] → ADP [cytosol] + H+ [cytosol] + linoleate [extracellular] + Pi [cytosol]. HMR_0399, encoded by ABCA1. PMID 16858612.
- ATP [cytosol] + CoA [cytosol] + linoleate [extracellular] → AMP [cytosol] + linoleoyl-CoA [cytosol] + PPi [cytosol]. Uptake of Linoleic Acid, encoded by SLC27A4. PMID 10518211, 20086080, 12856180.
- ATP [cytosol] + H2O [cytosol] + linoleoyl-CoA [cytosol] → ADP [cytosol] + H+ [cytosol] + linoleoyl-CoA [peroxisome] + Pi [cytosol]. HMR_3013, encoded by IDH3G or PDZD4 or ABCD1 or SLC6A8 or PNCK or DUSP9 or SSR4 or SRPK3 or BCAP31 or PLXNB3 or L1CAM. PMID 18619829.
- linoleoyl-CoA [cytosol] ⇌ linoleoyl-CoA [endoplasmic reticulum]. Transport Reaction (EC 2.3.1.15), no gene assigned. PMID 17466261.
- margaric acid [extracellular] → margaric acid [cytosol]. HMR_0236, encoded by SLC27A6 or FABP3 or SLC27A1 or CD36 or SLC27A3 or FABP2 or FABP1 or FABP7 or FABP5 or SLC27A4 or FABP6 or FABP4 or FABP12 or FABP9.
- ATP [cytosol] + H2O [cytosol] + margaric acid [cytosol] → ADP [cytosol] + H+ [cytosol] + margaric acid [extracellular] + Pi [cytosol]. HMR 0239, encoded by ABCA1.
- mead acid [extracellular] → mead acid [cytosol]. HMR 0304, encoded by SLC27A6 or FABP3 or SLC27A1 or CD36 or SLC27A3 or FABP2 or FABP1 or FABP7 or FABP5 or SLC27A4 or FABP6 or FABP4 or FABP12 or FABP9.
- ATP [cytosol] + H2O [cytosol] + mead acid [cytosol] → ADP [cytosol] + H+ [cytosol] + mead acid [extracellular] + Pi [cytosol]. HMR 0307, encoded by ABCA1.
- myristic acid [extracellular] → myristic acid [cytosol]. HMR_0195, encoded by SLC27A6 or FABP3 or SLC27A1 or CD36 or SLC27A3 or FABP2 or FABP1 or FABP7 or FABP5 or SLC27A4 or FABP6 or FABP4 or FABP12 or FABP9. PMID 12856180, 12883891, 11023036, 1554704, 18021224, 4553030, 793184, 8725559, 8781017, 12739169.
- ATP [cytosol] + H2O [cytosol] + myristic acid [cytosol] → ADP [cytosol] + H+ [cytosol] + myristic acid [extracellular] + Pi [cytosol]. HMR_0198, encoded by ABCA1. PMID 16858612.
- ATP [cytosol] + CoA [cytosol] + myristic acid [extracellular] → AMP [cytosol] + myristoyl-CoA [cytosol] + PPi [cytosol]. Uptake of Hexadecanoate, no gene assigned. PMID 10518211, 20086080, 12856180.
- SMCFA-blood-pool → 0.125 butyrate + 0.125 decanoic acid + 0.125 heptylic acid + 0.125 hexanoic acid + 0.125 nonanoic acid + 0.125 octanoic acid + 0.125 undecylic acid + 0.125 valeric acid in the extracellular. HMR 0017, no gene assigned.
- decanoic acid [extracellular] ⇌ decanoic acid [cytosol]. HMR_0179, encoded by SLC27A6 or FABP3 or SLC27A1 or CD36 or SLC27A3 or FABP2 or FABP1 or FABP7 or FABP5 or SLC27A4 or FABP6 or FABP4 or FABP12 or FABP9. PMID 12856180, 12883891, 11023036, 1554704, 18021224, 4553030, 793184, 8725559, 8781017, 12739169.
- ATP [cytosol] + decanoic acid [cytosol] + H2O [cytosol] → ADP [cytosol] + decanoic acid [extracellular] + H+ [cytosol] + Pi [cytosol]. ATP-Binding Cassette (ABC) Tcdb:3.A.1.211.1 (EC 1.3.1.27), encoded by ABCA1. PMID 16858612.
- heptylic acid [extracellular] ⇌ heptylic acid [cytosol]. HMR 0170, encoded by SLC27A6 or FABP3 or SLC27A1 or CD36 or SLC27A3 or FABP2 or FABP1 or FABP7 or FABP5 or SLC27A4 or FABP6 or FABP4 or FABP12 or FABP9.
- hexanoic acid [extracellular] ⇌ hexanoic acid [cytosol]. HMR 0167, encoded by SLC27A6 or FABP3 or SLC27A1 or CD36 or SLC27A3 or FABP2 or FABP1 or FABP7 or FABP5 or SLC27A4 or FABP6 or FABP4 or FABP12 or FABP9.
- nonanoic acid [extracellular] ⇌ nonanoic acid [cytosol]. HMR 0176, encoded by SLC27A6 or FABP3 or SLC27A1 or CD36 or SLC27A3 or FABP2 or FABP1 or FABP7 or FABP5 or SLC27A4 or FABP6 or FABP4 or FABP12 or FABP9.
- octanoic acid [extracellular] ⇌ octanoic acid [cytosol]. HMR_0173, encoded by SLC27A6 or FABP3 or SLC27A1 or CD36 or SLC27A3 or FABP2 or FABP1 or FABP7 or FABP5 or SLC27A4 or FABP6 or FABP4 or FABP12 or FABP9.
- undecylic acid [extracellular] ⇌ undecylic acid [cytosol]. HMR 0183, encoded by SLC27A6 or FABP3 or SLC27A1 or CD36 or SLC27A3 or FABP2 or FABP1 or FABP7 or FABP5 or SLC27A4 or FABP6 or FABP4 or FABP12 or FABP9.
- valeric acid [extracellular] ⇌ valeric acid [cytosol]. HMR 0164, encoded by SLC27A6 or FABP3 or SLC27A1 or CD36 or SLC27A3 or FABP2 or FABP1 or FABP7 or FABP5 or SLC27A4 or FABP6 or FABP4 or FABP12 or FABP9.
- phytanic acid [extracellular] → phytanic acid [cytosol]. HMR_0440, no gene assigned.
- phytanic acid [cytosol] → phytanic acid [peroxisome]. HMR 3478, no gene assigned.
- ATP [cytosol] + bile-PC pool [cytosol] + H2O [cytosol] → ADP [cytosol] + bile-PC pool [extracellular] + H+ [cytosol] + Pi [cytosol]. HMR_0470, encoded by ABCB4. PMID 12663868, 16622704, 17404808.
- glucosylceramide pool [cytosol] ⇌ glucosylceramide pool [extracellular]. HMR 0770, encoded by GLTP.
- ATP [Golgi apparatus] + glucosylceramide pool [extracellular] + H2O [Golgi apparatus] → ADP [Golgi apparatus] + glucosylceramide pool [Golgi apparatus] + H+ [Golgi apparatus] + Pi [Golgi apparatus]. Endocytosis of Glucosylceramide, no gene assigned.
- glucosylceramide pool [cytosol] ⇌ glucosylceramide pool [Golgi apparatus]. HMR_8146, encoded by CERT1.
- glucosylceramide pool [Golgi apparatus] → glucosylceramide pool [extracellular]. Vesicle Transport of Glucosylceramide from Golgi to Extracellular, no gene assigned.
- ATP [lysosome] + glucosylceramide pool [extracellular] + H2O [lysosome] → ADP [lysosome] + glucosylceramide pool [lysosome] + H+ [lysosome] + Pi [lysosome]. Endocytosis of Glucosylceramide, no gene assigned.
- glucosylceramide pool [cytosol] ⇌ glucosylceramide pool [lysosome]. HMR 0769, no gene assigned.
- sphingosine-1-phosphate [cytosol] ⇌ sphingosine-1-phosphate [extracellular]. HMR_0782, no gene assigned.
- D-lactate [extracellular] + H+ [extracellular] → D-lactate [cytosol] + H+ [cytosol]. HMR_3858, encoded by SLC16A8 or SLC16A6 or SLC16A7 or SLC16A3 or SLC16A1 or SLC16A4 or SLC16A5.
- D-lactate [cytosol] + H+ [cytosol] ⇌ D-lactate [mitochondria] + H+ [mitochondria]. HMR_8513, encoded by SLC16A1.
- O2- [cytosol] ⇌ O2- [extracellular]. HMR_3959, no gene assigned.
- ATP + H2O → ADP + H+ + Pi in the cytosol. HMR_3964, no gene assigned.
- pyridoxal [cytosol] ⇌ pyridoxal [extracellular]. HMR_4062, no gene assigned. PMID 14977409, 4469603.
- pyridoxal-phosphate [cytosol] ⇌ pyridoxal-phosphate [extracellular]. HMR_4063, no gene assigned. PMID 14977409.
- xanthurenate [cytosol] ⇌ xanthurenate [extracellular]. HMR_4249, no gene assigned. PMID 18124509, 6027578.
- methylimidazoleacetic acid [cytosol] ⇌ methylimidazoleacetic acid [extracellular]. HMR_4432, no gene assigned.
- adenine [cytosol] ⇌ adenine [extracellular]. HMR_4847, encoded by SLC29A2. PMID 12838422, 168203, 3728675, 8438778, 12006583, 14747464, 16595656, 17187757, 17279066, 6778226, 7479738, 7419607, 1260500.
- NH3 [cytosol] ⇌ NH3 [extracellular]. HMR_4873, encoded by RHAG. PMID 3888072.
- uracil [cytosol] ⇌ uracil [extracellular]. HMR_4882, encoded by SLC29A2. PMID 12838422, 168203, 3728675, 8438778, 12006583, 14747464, 16595656, 17187757, 17279066, 6778226, 7479738, 7419607, 1260500.
- H2O [cytosol] ⇌ H2O [extracellular]. HMR_4885, encoded by AQP6 or SLC5A1 or AQP8 or AQP10 or AQP5 or AQP7 or AQP3 or AQP2 or AQP4 or AQP1 or AQP7B. PMID 3888072, 4684694.
- O2 [cytosol] ⇌ O2 [extracellular]. HMR_4896, no gene assigned.
- 3 Na+ [extracellular] + Pi [extracellular] → 3 Na+ [cytosol] + Pi [cytosol]. HMR_4910, encoded by SLC17A2 or SLC17A3 or SLC17A1 or SLC34A1 or SLC17A4 or SLC34A2. PMID 12750889, 12759754, 12806205, 12811560.
- 3 Na+ [extracellular] + 2 Pi [extracellular] → 3 Na+ [cytosol] + 2 Pi [cytosol]. HMR_4911, encoded by SLC20A1 or SLC20A2.
- 2 Na+ [extracellular] + Pi [extracellular] → 2 Na+ [cytosol] + Pi [cytosol]. HMR_4912, encoded by SLC20A1 or SLC20A2 or SLC34A3.
- CO2 [cytosol] ⇌ CO2 [extracellular]. HMR_4919, no gene assigned. PMID 3888072, 911815.
- 3 Na+ [extracellular] + succinate [extracellular] → 3 Na+ [cytosol] + succinate [cytosol]. HMR_4938, encoded by SLC13A3. PMID 12739168, 12915942.
- 2 Na+ [extracellular] + succinate [extracellular] → 2 Na+ [cytosol] + succinate [cytosol]. HMR_4939, encoded by SLC13A2.
- UTP [cytosol] ⇌ UTP [extracellular]. HMR_4947, no gene assigned. PMID 179827, 9305892.
- acetaldehyde [cytosol] ⇌ acetaldehyde [extracellular]. HMR_4948, no gene assigned.
- urea [cytosol] ⇌ urea [extracellular]. HMR_4949, encoded by AQP9 or SLC14A2 or SLC14A1. PMID 10505683, 10747366, 11546670, 12571750, 12856182, 8514890, 9124577.
- H2O [cytosol] + urea [cytosol] ⇌ H2O [extracellular] + urea [extracellular]. HMR_8861, encoded by SLC14A2 or SLC14A1.
- nicotinamide [cytosol] ⇌ nicotinamide [extracellular]. HMR_4969, no gene assigned. PMID 17928533.
- thymine [cytosol] ⇌ thymine [extracellular]. HMR_4980, encoded by SLC29A2. PMID 12838422, 168203, 3728675, 8438778, 12006583, 14747464, 16595656, 17187757, 17279066, 6778226, 7479738, 7419607, 1260500.
- guanine [cytosol] ⇌ guanine [extracellular]. HMR_4985, encoded by SLC29A2. PMID 12838422, 168203, 3728675, 8438778, 12006583, 14747464, 16595656, 17187757, 17279066, 6778226, 7479738, 7419607, 1260500.
- H2S [cytosol] ⇌ H2S [extracellular]. HMR_4990, no gene assigned.
- pyridoxine [cytosol] ⇌ pyridoxine [extracellular]. HMR_4993, no gene assigned. PMID 14977409.
- spermidine [cytosol] ⇌ spermidine [extracellular]. HMR_4994, encoded by SLC22A1. PMID 1526979.
- glucosamine [extracellular] → glucosamine [cytosol]. HMR_4996, encoded by SLC2A1 or SLC2A2 or SLC2A4. PMID 12750891.
- ethanol [cytosol] ⇌ ethanol [extracellular]. HMR_5000, no gene assigned.
- ribitol [cytosol] ⇌ ribitol [extracellular]. HMR_5002, no gene assigned. PMID 15234337.
- bilirubin [extracellular] + Na+ [extracellular] → bilirubin [cytosol] + Na+ [cytosol]. HMR_5005, encoded by CP. PMID 11023036, 1554704, 18021224, 4553030, 8725559.
- NO [cytosol] ⇌ NO [extracellular]. HMR_5009, no gene assigned.
- pyridoxamine [cytosol] ⇌ pyridoxamine [extracellular]. HMR_5010, no gene assigned. PMID 14977409.
- methylglyoxal [cytosol] ⇌ methylglyoxal [extracellular]. HMR_5011, no gene assigned.
- D-3-amino-isobutanoate [cytosol] → D-3-amino-isobutanoate [extracellular]. HMR_5020, no gene assigned.
- NH4+ [cytosol] ⇌ NH4+ [extracellular]. HMR_5023, encoded by RHAG.
- albumin [cytosol] ⇌ albumin [extracellular]. HMR_5198, no gene assigned. PMID 15843442, 2396980, 3578517, 9160046.
- albumin [extracellular] → albumin [lysosome]. HMR_5197, no gene assigned. PMID 15843442, 2396980, 3578517, 9160046.
- antichymotrypsin [cytosol] ⇌ antichymotrypsin [extracellular]. HMR_5200, no gene assigned.
- antichymotrypsin [extracellular] → antichymotrypsin [lysosome]. HMR_5199, no gene assigned.
- antitrypsin [cytosol] ⇌ antitrypsin [extracellular]. HMR_5202, no gene assigned. PMID 12023832, 15843442, 2396980, 3578517, 7544533, 9160046.
- antitrypsin [extracellular] → antitrypsin [lysosome]. HMR_5201, no gene assigned. PMID 12023832, 15843442, 2396980, 3578517, 7544533, 9160046.
- apoA1 [cytosol] ⇌ apoA1 [extracellular]. HMR_5206, no gene assigned. PMID 15976321, 16680030.
- apoA1 [extracellular] → apoA1 [lysosome]. HMR_5204, no gene assigned. PMID 12006608.
- fibrinogen [cytosol] ⇌ fibrinogen [extracellular]. HMR_5213, no gene assigned. PMID 10766195, 11460506, 18676163, 2695254.
- fibrinogen [extracellular] → fibrinogen [lysosome]. HMR_5212, no gene assigned. PMID 10766195, 11460506, 18676163, 2695254.
- haptoglobin [cytosol] ⇌ haptoglobin [extracellular]. HMR_5215, no gene assigned.
- haptoglobin [extracellular] → haptoglobin [lysosome]. HMR_5214, no gene assigned.
- plasminogen [cytosol] ⇌ plasminogen [extracellular]. HMR_5216, no gene assigned.
- plasminogen [extracellular] → plasminogen [lysosome]. HMR_5217, no gene assigned.
- prothrombin [cytosol] ⇌ prothrombin [extracellular]. HMR_5219, no gene assigned.
- prothrombin [extracellular] → prothrombin [lysosome]. HMR_5218, no gene assigned.
- m00186c[c] [cytosol] ⇌ m00186s[s] [extracellular]. HMR_5221, no gene assigned.
- m00186s[s] [extracellular] → m00186l[l] [lysosome]. HMR_5220, no gene assigned.
- LPL [cytosol] ⇌ LPL [extracellular]. HMR_5231, no gene assigned.
- HDL remnant [extracellular] → HDL remnant [lysosome]. HMR_5232, no gene assigned.
- HDL [endoplasmic reticulum] → HDL [extracellular]. HMR_5236, no gene assigned.
- LDL remnant [extracellular] → LDL remnant [lysosome]. HMR_5237, no gene assigned.
- LDL [endoplasmic reticulum] → LDL [extracellular]. HMR_5240, no gene assigned.
- chylomicron remnant [extracellular] → chylomicron remnant [lysosome]. HMR_5246, encoded by LDLR.
- ATP [cytosol] + H2O [cytosol] + K+ [extracellular] + Na+ [cytosol] → ADP [cytosol] + H+ [cytosol] + K+ [cytosol] + Na+ [extracellular] + Pi [cytosol]. HMR_5295 (EC 3.6.3.9), encoded by (ATP1B4 and FXYD2 and ATP1A1) or (ATP1A2 and ATP1B2 and FXYD2) or (ATP1A2 and ATP1B3 and FXYD2) or (ATP1B4 and ATP1A3 and FXYD2) or (ATP1A3 and FXYD2 and ATP1B1) or (ATP1A3 and ATP1B2 and FXYD2) or (ATP1B3 and ATP1A3 and FXYD2) or (ATP1B4 and ATP1A4 and FXYD2) or (ATP1A4 and FXYD2 and ATP1B1) or (ATP1B2 and ATP1A4 and FXYD2) or (ATP1B3 and ATP1A4 and FXYD2) or (FXYD2 and ATP1B1 and ATP1A1) or (ATP1B2 and FXYD2 and ATP1A1) or (ATP1B3 and FXYD2 and ATP1A1) or (ATP1A2 and ATP1B4 and FXYD2) or (ATP1A2 and FXYD2 and ATP1B1). PMID 2835623, 6258180.
- methanol [cytosol] ⇌ methanol [extracellular]. HMR_5296, no gene assigned.
- ATP [cytosol] ⇌ ATP [extracellular]. HMR_5303, no gene assigned. PMID 10913128, 11147574, 11557556, 12269403, 14613890, 15210701, 15958381, 17124168, 179827, 18697206, 3031070, 3244197, 9305892.
- H+ [extracellular] + Pi [extracellular] → H+ [cytosol] + Pi [cytosol]. HMR_5413, encoded by SLC20A1 or SLC20A2.

Subsystem: Transport reactions